Organism: Saccharomyces cerevisiae S288C
Source: YMDB

Proteins
Probable 1-acyl-sn-glycerol-3-phosphate acyltransferase (SLC1, YDL052C, P33333); Glycerol-3-phosphate O-acyltransferase 1 (GPT1, YBL011W, P32784); Glycerol-3-phosphate O-acyltransferase 2 (GPT2, YKR067W, P36148); Lysophospholipid acyltransferase (ALE1, YOR175C, Q08548); CDP-diacylglycerol--glycerol-3-phosphate 3-phosphatidyltransferase (PGS1, YCL004W, P25578); Phosphatidate cytidylyltransferase (CDS1, YBR029C, P38221); Cardiolipin synthase (CRD1, YDL142C, Q07560); Lipase 5 (TGL5, YOR081C, Q12043); Lipase 4 (TGL4, YKR089C, P36165); Phosphatidylglycerophosphatase GEP4, mitochondrial (GEP4, YHR100C, P38812); Taz1p (N1NWI7); Cld1p (N1P9W4); Mitochondrial distribution and morphology protein 35 (MDM35, YKL053C-A, O60200); Mitochondrial distribution and morphology protein 10 (MDM10, YAL010C, P18409); Maintenance of mitochondrial morphology protein 1 (MMM1, YLL006W, P41800); Mitochondrial distribution and morphology protein 34 (MDM34, YGL219C, P53083); Phosphatidate cytidylyltransferase, mitochondrial (TAM41, YGR046W, P53230); Protein UPS1, mitochondrial (UPS1, YLR193C, Q05776); Lysophosphatidic acid:oleoyl-CoA acyltransferase 1 (LOA1, YPR139C, Q06508); Mitochondrial distribution and morphology protein 12 (MDM12, YOL009C, Q92328)

Metabolites
Coenzyme A; Glycerol 3-phosphate; Pyrophosphate; LPA(16:0/0:0); Cytidine triphosphate; Palmityl-CoA; Dihydroxyacetone phosphate; Cytidine monophosphate; NADPH; NADP; hexadec-2-enoyl-CoA; palmitoyl-CoA; hydron; water; phosphate; PA(16:0/16:1(9Z)); CL(10:0/10:0/24:1(9Z)/26:1(11Z)); 1-MLCL(0:0/16:0/16:0/16:0); 2-MLCL(16:0/16:0/16:0/0:0); CDP-DG(10:0/10:0); CDP-DG(24:1(9Z)/26:1(11Z)); PA(10:0/10:0); Glycerone phosphate; PG(10:0/10:0); PGP(10:0/10:0)

Reactions of these enzymes among the pathway's metabolites
1. PA(10:0/10:0) + Hydrogen Ion + Cytidine triphosphate => Pyrophosphate + CDP-DG(10:0/10:0); enzyme: Phosphatidate cytidylyltransferase (CDS1), Phosphatidate cytidylyltransferase, mitochondrial (TAM41)
2. CDP-DG(10:0/10:0) + Glycerol 3-phosphate => PGP(10:0/10:0) + hydron + Cytidine monophosphate; enzyme: CDP-diacylglycerol--glycerol-3-phosphate 3-phosphatidyltransferase (PGS1)
3. PGP(10:0/10:0) + water => phosphate + PG(10:0/10:0); enzyme: Phosphatidylglycerophosphatase GEP4, mitochondrial (GEP4)
4. PG(10:0/10:0) + CDP-DG(24:1(9Z)/26:1(11Z)) => Cytidine monophosphate + Hydrogen Ion + CL(10:0/10:0/24:1(9Z)/26:1(11Z)); enzyme: Cardiolipin synthase (CRD1)
5. CL(10:0/10:0/24:1(9Z)/26:1(11Z)) => 1-MLCL(0:0/16:0/16:0/16:0); enzyme: Cld1p (N1P9W4)
6. 2-MLCL(16:0/16:0/16:0/0:0) => CL(10:0/10:0/24:1(9Z)/26:1(11Z)); enzyme: Taz1p (N1NWI7)

Pathway: Cardiolipin Biosynthesis CL(10:0/10:0/24:1(9Z)/26:1(11Z)) (PW003723)